One subsystem of The Consensus Genome-Scale Metabolic Model of Yeast (hongzhonglu/digital_cell_course), a genome-scale metabolic model of Saccharomyces cerevisiae S288C: 11 reactions and 1 gene.

1. Vacuolar aminopeptidase 1 (EC 3.4.11.22) (Aminopeptidase yscI) (Leucine aminopeptidase IV) (LAPIV) (Lysosomal aminopeptidase III) (Polypeptidase) (Vacuolar aminopeptidase I)
   H2O + Ala-Gly <-> L-alanine + L-glycine  (vacuole)
   Genes: APE1
   Note: added after new annotation (PR #142)

2. Vacuolar aminopeptidase 1 (EC 3.4.11.22) (Aminopeptidase yscI) (Leucine aminopeptidase IV) (LAPIV) (Lysosomal aminopeptidase III) (Polypeptidase) (Vacuolar aminopeptidase I)
   H2O + Ala-Leu <-> L-leucine + L-alanine  (vacuole)
   Genes: APE1
   Note: added after new annotation (PR #142)

3. dipeptidase, EC 3.4.13.18
   H2O + Gly-Met -> L-methionine + L-glycine  (vacuole)
   Note: added after the Biolog update (PR #149); rhea:37323;Gly-Met_N Source

4. dipeptidase, EC 3.4.13.18
   H2O + Ala-Asp -> L-aspartate + L-alanine  (vacuole)
   Note: added after the Biolog update (PR #149); rhea:37267;Ala-Asp_N Source

5. L-alanyl-gamma-L-glutamate peptidase, EC 3.4.13.18
   H2O + Ala-Glu -> L-glutamate + L-alanine  (vacuole)
   Note: added after the Biolog update (PR #149); rhea:29335;Ala-Glu_N Source

6. cytosol nonspecific dipeptidase, EC 3.4.13.18
   H2O + Ala-Gln -> L-glutamine + L-alanine  (vacuole)
   Note: added after the Biolog update (PR #149); rhea:37275;Ala-Gln_N Source

7. Cytosol non-specific dipeptidase, EC 3.4.13.18
   H2O + Ala-His -> L-histidine + L-alanine  (vacuole)
   Note: added after the Biolog update (PR #149); rhea:37283;Ala-His_N Source

8. Cytosol non-specific dipeptidase, EC 3.4.13.18
   H2O + Ala-Thr -> L-alanine + L-threonine  (vacuole)
   Note: added after the Biolog update (PR #149); rhea:37299;Ala-Thr_N Source

9. Cytosol non-specific dipeptidase, EC 3.4.13.18
   H2O + Gly-Asn -> L-asparagine + L-glycine  (vacuole)
   Note: added after the Biolog update (PR #149); rhea:37307;Gly-Asn_N Source

10. Cytosol non-specific dipeptidase, EC 3.4.13.18
   H2O + Gly-Gln -> L-glutamine + L-glycine  (vacuole)
   Note: added after the Biolog update (PR #149); rhea:37315;Gly-Gln_N Source

11. cytosol nonspecific dipeptidase, EC 3.4.13.18
   H2O + Gly-Glu -> L-glutamate + L-glycine  (vacuole)
   Note: added after the Biolog update (PR #149); rhea:36463;Gly-Glu_N Source

Subsystem: Dipeptidases